Cardiolipin Biosynthesis CL(13:0/i-13:0/16:0/i-18:0) (SMP0197048)

Organism: Homo sapiens
Category: Metabolite Pathway / Metabolic

Description
Cardiolipin (CL) is an important component of the inner mitochondrial membrane where it constitutes about 20% of the total lipid composition. It is essential for the optimal function of numerous enzymes that are involved in mitochondrial energy metabolism (Wikipedia). Cardiolipin biosynthesis occurs mainly in the mitochondria, but there also exists an alternative synthesis route for CDP-diacylglycerol that takes place in the endoplasmic reticulum. This second route may supplement this pathway. All membrane-localized enzymes are coloured dark green in the image. First, dihydroxyacetone phosphate (or glycerone phosphate) from glycolysis is used by the cytosolic enzyme glycerol-3-phosphate dehydrogenase [NAD(+)] to synthesize sn-glycerol 3-phosphate. Second, the mitochondrial outer membrane enzyme glycerol-3-phosphate acyltransferase esterifies an acyl-group to the sn-1 position of sn-glycerol 3-phosphate to form 1-acyl-sn-glycerol 3-phosphate (lysophosphatidic acid or LPA). Third, the enzyme 1-acyl-sn-glycerol-3-phosphate acyltransferase converts LPA into phosphatidic acid (PA or 1,2-diacyl-sn-glycerol 3-phosphate) by esterifying an acyl-group to the sn-2 position of the glycerol backbone. PA is then transferred to the inner mitochondrial membrane to continue cardiolipin synthesis. Fourth, magnesium-dependent phosphatidate cytidylyltransferase catalyzes the conversion of PA into CDP-diacylglycerol. Fifth, CDP-diacylglycerol--glycerol-3-phosphate 3-phosphatidyltransferase synthesizes phosphatidylglycerophosphate (PGP). Sixth, phosphatidylglycerophosphatase and protein-tyrosine phosphatase dephosphorylates PGP to form phosphatidylglycerol (PG). Last, cardiolipin synthase catalyzes the synthesis of cardiolipin by transferring a phosphatidyl group from a second CDP-diacylglycerol to PG. It requires a divalent metal cation cofactor.

Reactions among these elements
1. Dihydroxyacetone phosphate + NADH => Glycerol 3-phosphate + NAD; enzyme: Glycerol-3-phosphate dehydrogenase [NAD(+)], cytoplasmic (GPD1)

Proteins
Glycerol-3-phosphate dehydrogenase [NAD(+)], cytoplasmic (GPD1, P21695); 1-Acyl-sn-glycerol-3-phosphate acyltransferase epsilon (AGPAT5, Q9NUQ2); Phosphatidate cytidylyltransferase 2 (CDS2, O95674); CDP-diacylglycerol--glycerol-3-phosphate 3-phosphatidyltransferase, mitochondrial (PGS1, Q32NB8); Phosphatidylglycerophosphatase and protein-tyrosine phosphatase 1 (PTPMT1, Q8WUK0); Cardiolipin synthase (CRLS1, Q9UJA2); Glycerol-3-phosphate acyltransferase

Genes in the diagram
GPAM

Metabolites
Coenzyme A; Cytidine monophosphate; Cytidine triphosphate; Dihydroxyacetone phosphate; Glycerol 3-phosphate; Hydrogen Ion; Isotridecanoyl-CoA; NAD; NADH; PG(16:0/16:0); Phosphate; Pyrophosphate; Tridecanoyl-CoA; Water

References
PMID 16678169, PMID 21173190, PMID 22409430, PMID 18238778, PMID 16460752, PMID 24549054, PMID 7772607, PMID 14702039, PMID 17974005